One subsystem of KBase model GCF_000024345.1, a genome-scale metabolic model of Kribbella flavida DSM 17836: 26 reactions and 31 genes.
The model file names no subsystems; reactions are grouped by the subsystem or pathway that their identifiers have in BiGG, VMH, KEGG or MetaCyc, so a group may be only a fragment of its pathway.

1. trans-4-Hydroxy-L-proline 2-epimerase, EC 5.1.1.8
   trans-4-Hydroxy-L-proline <-> cis-4-Hydroxy-D-proline  (cytosol)
   Genes: KFLA_RS32550
   KEGG R03296

2. cis-4-Hydroxy-D-proline:oxygen oxidoreductase (deaminating), EC 1.4.3.3
   O2 + cis-4-Hydroxy-D-proline -> H2O2 + H+ + 1-Pyrroline-4-hydroxy-2-carboxylate  (cytosol)
   Genes: KFLA_RS24855 and KFLA_RS32565 and KFLA_RS11045
   KEGG R04221

3. 1-Pyrroline-4-hydroxy-2-carboxylate aminohydrolase (decyclizing), EC 3.5.4.22
   NH3 + 2,5-Dioxopentanoate -> H2O + H+ + 1-Pyrroline-4-hydroxy-2-carboxylate  (cytosol)
   Genes: KFLA_RS32555
   KEGG R02280

4. L-Arginine iminohydrolase, EC 3.5.3.6
   H2O + L-Arginine -> NH3 + Citrulline  (cytosol)
   Genes: KFLA_RS00960
   KEGG R00552

5. D-Proline:oxygen oxidoreductase (deaminating), EC 1.4.3.3
   O2 + D-Proline -> H2O2 + H+ + 1-Pyrroline-2-carboxylate  (cytosol)
   Genes: KFLA_RS24855 and KFLA_RS32565 and KFLA_RS11045
   KEGG R02894

6. N2-Acetyl-L-ornithine:2-oxoglutarate aminotransferase, EC 2.6.1.11
   2-Oxoglutarate + N-Acetylornithine <-> L-Glutamate + 2-Acetamido-5-oxopentanoate  (cytosol)
   Genes: KFLA_RS26950
   KEGG R02283

7. ATP:L-glutamate 5-phosphotransferase, EC 2.7.2.11
   ATP + L-Glutamate <-> ADP + L-Glutamyl 5-phosphate  (cytosol)
   Genes: KFLA_RS11500
   KEGG R00239

8. L-glutamate-5-semialdehyde:NADP+ 5-oxidoreductase (phosphorylating), EC 1.2.1.41
   NADPH + H+ + L-Glutamyl 5-phosphate -> NADP + Phosphate + L-Glutamate5-semialdehyde  (cytosol)
   Genes: KFLA_RS11510
   KEGG R03313

9. L-glutamate 5-semialdehyde dehydratase (spontaneous)
   L-Glutamate5-semialdehyde -> H2O + H+ + 1-Pyrroline-5-carboxylate  (cytosol)
   KEGG R03314

10. Proline dehydrogenase, EC 1.5.99.8
   FAD + L-Proline <-> FADH2 + 1-Pyrroline-5-carboxylate  (cytosol)
   Genes: KFLA_RS00535 and KFLA_RS31795

11. L-Proline:NADP+ 5-oxidoreductase, EC 1.5.1.2
   NADP + L-Proline <-> NADPH + 2 H+ + 1-Pyrroline-5-carboxylate  (cytosol)
   Genes: KFLA_RS31790
   KEGG R01251

12. L-Proline:NAD+ 5-oxidoreductase, EC 1.5.1.2
   NAD + L-Proline <-> NADH + 2 H+ + 1-Pyrroline-5-carboxylate  (cytosol)
   Genes: KFLA_RS31790
   KEGG R01248

13. L-Glutamate 5-semialdehyde:NAD+ oxidoreductase, EC 1.2.1.88, 1.5.1.12
   H2O + NAD + L-Glutamate5-semialdehyde -> NADH + L-Glutamate + 2 H+  (cytosol)
   Genes: KFLA_RS08200
   KEGG R00245

14. N2-Acetyl-L-ornithine:L-glutamate N-acetyltransferase, EC 2.3.1.35
   L-Glutamate + N-Acetylornithine <-> Ornithine + N-Acetyl-L-glutamate  (cytosol)
   Genes: KFLA_RS26960
   KEGG R02282

15. L-ornithine ammonia-lyase (cyclizing; L-proline-forming), EC 4.3.1.12
   Ornithine -> NH3 + L-Proline  (cytosol)
   Genes: KFLA_RS04385 and KFLA_RS04355
   KEGG R00671

16. N2-Acetyl-L-ornithine amidohydrolase, EC 3.5.1.14, 3.5.1.16
   H2O + N-Acetylornithine <-> Acetate + Ornithine  (cytosol)
   Genes: KFLA_RS25890
   KEGG R00669

17. Carbamoyl-phosphate:L-ornithine carbamoyltransferase, EC 2.1.3.3
   Ornithine + Carbamoylphosphate -> Phosphate + H+ + Citrulline  (cytosol)
   Genes: KFLA_RS26945
   KEGG R01398

18. L-ornithine carboxy-lyase (putrescine-forming), EC 4.1.1.17
   Ornithine + H+ -> CO2 + Putrescine  (cytosol)
   KEGG R00670

19. ATP:N-acetyl-L-glutamate 5-phosphotransferase, EC 2.7.2.8
   ATP + N-Acetyl-L-glutamate <-> ADP + n-acetylglutamyl-phosphate  (cytosol)
   Genes: KFLA_RS26955
   KEGG R02649

20. N-acetyl-L-glutamate-5-semialdehyde:NADP+ 5-oxidoreductase (phosphrylating), EC 1.2.1.38
   NADPH + H+ + n-acetylglutamyl-phosphate -> NADP + Phosphate + 2-Acetamido-5-oxopentanoate  (cytosol)
   Genes: KFLA_RS26965
   KEGG R03443

21. 4-Guanidinobutanamide amidohydrolase, EC 3.5.1.4
   H2O + 4-Guanidinobutanamide -> NH3 + 4-Guanidinobutanoate  (cytosol)
   Genes: KFLA_RS08520 and KFLA_RS01075
   KEGG R03180

22. L-Arginine amidinohydrolase, EC 3.5.3.1
   H2O + L-Arginine -> Ornithine + Urea  (cytosol)
   Genes: KFLA_RS22175
   KEGG R00551

23. trans-4-Hydroxy-L-proline:(acceptor) oxidoreductase, EC 1.5.-.-
   FAD + trans-4-Hydroxy-L-proline <-> FADH2 + 3-Hydroxy-L-1-pyrroline-5-carboxylate  (cytosol)
   Genes: KFLA_RS00535 and KFLA_RS31795
   KEGG R03295

24. 4-Aminobutyraldehyde:NAD+ oxidoreductase, EC 1.2.1.3
   H2O + NADP + 4-Aminobutanal -> NADPH + 2 H+ + GABA  (cytosol)
   Genes: KFLA_RS06835 and KFLA_RS23045 and KFLA_RS29880 and KFLA_RS06840 and KFLA_RS33830 and KFLA_RS20745
   KEGG R01986

25. 4-aminobutanal:NAD+ 1-oxidoreductase, EC 1.2.1.-, 1.2.1.19, 1.2.1.3
   H2O + NAD + 4-Aminobutanal -> NADH + 2 H+ + GABA  (cytosol)
   Genes: KFLA_RS06835 and KFLA_RS23045 and KFLA_RS29880 and KFLA_RS06840 and KFLA_RS33830 and KFLA_RS20745
   KEGG R02549

26. Urea-1-carboxylate amidohydrolase, EC 3.5.1.54
   H2O + 3 H+ + Allophanate -> 2 CO2 + 2 NH3  (cytosol)
   Genes: KFLA_RS32540 and KFLA_RS32545
   KEGG R00005

Genes: KFLA_RS32550, KFLA_RS11500, KFLA_RS26960, KFLA_RS32555, KFLA_RS00960, KFLA_RS04385, KFLA_RS04355, KFLA_RS00535, KFLA_RS31795, KFLA_RS24855, KFLA_RS32565, KFLA_RS11045, KFLA_RS26950, KFLA_RS08520, KFLA_RS01075, KFLA_RS26955, KFLA_RS22175, KFLA_RS31790, KFLA_RS25890, KFLA_RS06835, KFLA_RS23045, KFLA_RS29880, KFLA_RS06840, KFLA_RS33830, KFLA_RS20745, KFLA_RS11510, KFLA_RS26965, KFLA_RS08200, KFLA_RS32540, KFLA_RS32545, KFLA_RS26945

Subsystem: Arginine and proline metabolism